Metabolic pathways - Brucella suis bv. 2 Bs143CITA (part 8 of 8)
KEGG pathway bsui01100
Organism: Brucella suis bv. 2 Bs143CITA (Prokaryotes > Bacteria > Alphaproteobacteria > Brucella)
The steps and any description are KEGG's general ones. This genome's genes are matched to them by orthology.

Further reactions:
* sn-Glycerol 3-phosphate <=> 1-Acyl-sn-glycerol 3-phosphate. Acyl phosphate + sn-Glycerol 3-phosphate <=> 1-Acyl-sn-glycerol 3-phosphate + Orthophosphate (R12241, EC 2.3.1.275). Catalysed by acyl phosphate:glycerol-3-phosphate acyltransferase: BSSP1_II0559.
* 1,2-Diacyl-sn-glycerol <=> Phosphatidate. ATP + 1,2-Diacyl-sn-glycerol <=> ADP + Phosphatidate (R02240, EC 2.7.1.107). Catalysed by diacylglycerol kinase (ATP): dgkA (BSSP1_I0689).
* N-Acetyl-D-glucosamine 6-phosphate <=> D-Glucosamine 6-phosphate. N-Acetyl-D-glucosamine 6-phosphate + H2O <=> D-Glucosamine 6-phosphate + Acetate (R02059, EC 3.5.1.25). Catalysed by N-acetylglucosamine-6-phosphate deacetylase: nagA (BSSP1_II0858).
* N-Acetyl-D-glucosamine 6-phosphate <=> N-Acetyl-D-mannosamine 6-phosphate (R02087, EC 5.1.3.9). Catalysed by N-acetylmannosamine-6-phosphate 2-epimerase / N-acetylmannosamine kinase: BSSP1_II0365.
* Taurocholate <=> Cholic acid. Taurocholate + H2O <=> Cholic acid + Taurine (R02797, EC 3.5.1.24). Catalysed by choloylglycine hydrolase: BSSP1_I1486.
* Glycocholate <=> Cholic acid. Glycocholate + H2O <=> Cholic acid + Glycine (R05835, EC 3.5.1.24). Catalysed by choloylglycine hydrolase: BSSP1_I1486.
* CDP-diacylglycerol <=> Phosphatidylglycerophosphate. CDP-diacylglycerol + sn-Glycerol 3-phosphate <=> CMP + Phosphatidylglycerophosphate (R01801, EC 2.7.8.5). Catalysed by CDP-diacylglycerol---glycerol-3-phosphate 3-phosphatidyltransferase: BSSP1_I1010.
* CDP-diacylglycerol + Phosphatidylglycerol <=> Cardiolipin. Phosphatidylglycerol + CDP-diacylglycerol <=> Cardiolipin + CMP (R02030, EC 2.7.8.41). Catalysed by cardiolipin synthase (CMP-forming): BSSP1_I1010.
* Cardiolipin <=> Phosphatidylglycerol. 2 Phosphatidylglycerol <=> Cardiolipin + Glycerol (R07390, EC 2.7.8.-). Catalysed by cardiolipin synthase A/B: BSSP1_II1014.
* D-Glucose 6-phosphate <=> D-Glucose. ATP + D-Glucose <=> ADP + D-Glucose 6-phosphate (R00299, EC 2.7.1.2). Catalysed by glucokinase: glk.
* D-Glucose 6-phosphate <=> D-Fructose 6-phosphate (R00771, EC 5.3.1.9). Catalysed by glucose-6-phosphate isomerase: BSSP1_I0302.
* D-Ornithine <=> 5-Amino-2-oxopentanoic acid. D-Ornithine + 2-Oxo acid <=> 5-Amino-2-oxopentanoic acid + D-Amino acid (R02459, EC 2.6.1.21). Catalysed by D-alanine transaminase: BSSP1_II0882.
* Cys-Gly <=> Glycine + L-Cysteine. Cys-Gly + H2O <=> L-Cysteine + Glycine (R00899, EC 3.4.11.1, 3.4.11.2). Catalysed by leucyl aminopeptidase: pepA (BSSP1_I1019), pepB (BSSP1_I1980); aminopeptidase N: BSSP1_I1089.
* Glutathione <=> R-S-Glutathione. RX + Glutathione <=> Halide + R-S-Glutathione (R03522, EC 2.5.1.18). Catalysed by glutathione S-transferase: BSSP1_I0752, BSSP1_I1005, BSSP1_I1512, BSSP1_II0956, BSSP1_II0998.
* R-S-Cysteinylglycine <=> S-Substituted L-cysteine. R-S-Cysteinylglycine + H2O <=> S-Substituted L-cysteine + Glycine (R04951, EC 3.4.11.1, 3.4.11.2). Catalysed by leucyl aminopeptidase: pepA, pepB; aminopeptidase N: BSSP1_I1089.
* Glutathione disulfide <=> Glutathione. 2 Glutathione + NADP+ <=> Glutathione disulfide + NADPH + H+ (R00115, EC 1.8.1.7). Catalysed by glutathione reductase (NADPH): gor (BSSP1_I0691).
* Glutathione <=> 5-Oxoproline + Cys-Gly. Glutathione <=> Cys-Gly + 5-Oxoproline (R11861, EC 4.3.2.7). Catalysed by glutathione-specific gamma-glutamylcyclotransferase: BSSP1_I1791.
* Glutathione disulfide <=> Glutathione. 2 Glutathione + ROOH <=> Glutathione disulfide + H2O + ROH (R12578, EC 1.11.1.27). Catalysed by glutaredoxin/glutathione-dependent peroxiredoxin: BSSP1_I1227.
* L-Fuculose 1-phosphate <=> Glycerone phosphate. L-Fuculose 1-phosphate <=> Glycerone phosphate + (S)-Lactaldehyde (R02262, EC 4.1.2.17). Catalysed by L-fuculose-phosphate aldolase: BSSP1_II1071.
* Nitroalkane <=> Nitrite. Ethylnitronate + Oxygen + Reduced FMN <=> Acetaldehyde + Nitrite + FMN + H2O (R00025, EC 1.13.12.16). Catalysed by nitronate monooxygenase: BSSP1_II0774.
* Peptide <=> L-Proline. Peptide + H2O <=> L-Proline + Peptide (R00135, EC 3.4.11.5). Catalysed by proline iminopeptidase: pip (BSSP1_I0331).
* 4-Hydroxy-2-oxoglutarate <=> Glyoxylate. 4-Hydroxy-2-oxoglutarate <=> Pyruvate + Glyoxylate (R00470, EC 4.1.3.42). Catalysed by 2-dehydro-3-deoxyphosphogluconate aldolase / (4S)-4-hydroxy-2-oxoglutarate aldolase: BSSP1_II0052.
* L-Asparagine <=> L-Aspartate. L-Asparagine + H2O <=> L-Aspartate + Ammonia (R00485, EC 3.5.1.1). Catalysed by L-asparaginase: BSSP1_I1760, BSSP1_I1762.
* ITP <=> IMP. ITP + H2O <=> IMP + Diphosphate (R00720, EC 3.6.1.66). Catalysed by XTP/dITP diphosphohydrolase: rdgB; nucleoside triphosphate diphosphatase: BSSP1_I0633, BSSP1_I0634.
* ITP <=> IDP. ATP + IDP <=> ADP + ITP (R00722, EC 2.7.4.6). Catalysed by nucleoside-diphosphate kinase: ndk.
* Ethanol <=> Acetaldehyde. Ethanol + NAD+ <=> Acetaldehyde + NADH + H+ (R00754, EC 1.1.1.1). Catalysed by alcohol dehydrogenase: BSSP1_I0856, BSSP1_II0355, BSSP1_II0675; S-(hydroxymethyl)glutathione dehydrogenase / alcohol dehydrogenase: BSSP1_I0128; alcohol dehydrogenase, propanol-preferring: BSSP1_I0200, BSSP1_I0640.
* D-Ribose <=> D-Ribose 5-phosphate. ATP + D-Ribose <=> ADP + D-Ribose 5-phosphate (R01051, EC 2.7.1.15). Catalysed by ribokinase: rbsK (BSSP1_II1406).
* O-Acetyl-L-homoserine <=> L-Homocysteine. O-Acetyl-L-homoserine + Hydrogen sulfide <=> L-Homocysteine + Acetate (R01287, EC 2.5.1.49). Catalysed by O-acetylhomoserine (thiol)-lyase: BSSP1_I0910.
* Acyl-[acyl-carrier protein] <=> trans-2,3-Dehydroacyl-[acyl-carrier protein]. Acyl-[acyl-carrier protein] + NADP+ <=> trans-2,3-Dehydroacyl-[acyl-carrier protein] + NADPH + H+ (R01404, EC 1.3.1.10). Catalysed by enoyl-[acyl-carrier protein] reductase I: fabI-1, fabI-2.
* D-Xylonate <=> 2-Dehydro-3-deoxy-D-xylonate. D-Xylonate <=> 2-Dehydro-3-deoxy-D-xylonate + H2O (R02429, EC 4.2.1.82). Catalysed by xylonate dehydratase: BSSP1_II0889.
* D-Xylose <=> D-Xylulose (R01432, EC 5.3.1.5). Catalysed by xylose isomerase: BSSP1_I1162.
* Cob(I)alamin <=> Cobamide coenzyme. ATP + Cob(I)alamin <=> Triphosphate + Cobamide coenzyme (R01492, EC 2.5.1.17). Catalysed by cob(I)alamin adenosyltransferase: BSSP1_I1776; cob(I)alamin adenosyltransferase: BSSP1_I0388.
* Deoxycytidine <=> dCMP. dCMP + H2O <=> Deoxycytidine + Orthophosphate (R01664, EC 3.1.3.5, 3.1.3.89). Catalysed by 5'/3'-nucleotidase: surE; 5'-nucleotidase: BSSP1_I1042.
* Pyridoxal <=> Pyridoxamine. Pyridoxamine + H2O + Oxygen <=> Pyridoxal + Ammonia + Hydrogen peroxide (R01710, EC 1.4.3.5). Catalysed by pyridoxamine 5'-phosphate oxidase: BSSP1_I1287.
* Pyridoxal <=> Pyridoxine. Pyridoxine + Oxygen <=> Pyridoxal + Hydrogen peroxide (R01711, EC 1.4.3.5). Catalysed by pyridoxamine 5'-phosphate oxidase: BSSP1_I1287.
* (R)-S-Lactoylglutathione <=> (R)-Lactate. (R)-S-Lactoylglutathione + H2O <=> Glutathione + (R)-Lactate (R01736, EC 3.1.2.6). Catalysed by hydroxyacylglutathione hydrolase: BSSP1_I1534, BSSP1_I1737.
* O-Acetyl-L-homoserine <=> L-Homoserine. Acetyl-CoA + L-Homoserine <=> CoA + O-Acetyl-L-homoserine (R01776, EC 2.3.1.31). Catalysed by homoserine O-succinyltransferase/O-acetyltransferase: metA.
* D-Glucosamine <=> D-Glucosamine 6-phosphate. ATP + D-Glucosamine <=> ADP + D-Glucosamine 6-phosphate (R01961, EC 2.7.1.8). Catalysed by glucosamine kinase: BSSP1_II0471, BSSP1_II1308.
* O-Acetyl-L-homoserine <=> L-Homocysteine. O-Acetyl-L-homoserine + Thiosulfate + Thioredoxin + H+ <=> L-Homocysteine + Sulfite + Thioredoxin disulfide + Acetate (R02026). Catalysed by O-acetylhomoserine (thiol)-lyase: BSSP1_I0910.
* Imidazole-4-acetaldehyde <=> Imidazole-4-acetate. Imidazole-4-acetaldehyde + NAD+ + H2O <=> Imidazole-4-acetate + NADH + H+ (R04065, EC 1.2.1.3). Catalysed by aldehyde dehydrogenase (NAD+): BSSP1_II0614, BSSP1_II0970.
* Mannitol <=> D-Mannitol 1-phosphate. D-Mannitol 1-phosphate + H2O <=> Mannitol + Orthophosphate (R02167, EC 3.1.3.22). Catalysed by mannitol-1-/sugar-/sorbitol-6-phosphatase: BSSP1_I0846.
* Nicotinamide-beta-riboside <=> Nicotinamide D-ribonucleotide. Nicotinamide D-ribonucleotide + H2O <=> Nicotinamide-beta-riboside + Orthophosphate (R02323, EC 3.1.3.5). Catalysed by 5'/3'-nucleotidase: surE.
* Nicotinamide D-ribonucleotide <=> NAD+. NAD+ + H2O <=> AMP + Nicotinamide D-ribonucleotide (R00103, EC 3.6.1.22, 3.6.1.9). Catalysed by NAD+ diphosphatase: BSSP1_I0031; nucleoside triphosphate diphosphatase: BSSP1_I0633, BSSP1_I0634.
* Nicotinamide D-ribonucleotide <=> NAD+. ATP + Nicotinamide D-ribonucleotide <=> Diphosphate + NAD+ (R00137, EC 2.7.7.18). Catalysed by nicotinate-nucleotide adenylyltransferase: BSSP1_II1283.
* Nicotinamide D-ribonucleotide <=> Nicotinate D-ribonucleotide. Nicotinamide D-ribonucleotide + H2O <=> Nicotinate D-ribonucleotide + Ammonia (R02322, EC 3.5.1.42). Catalysed by nicotinamide-nucleotide amidase: C-terminal (BSSP1_I0577).
* Deoxyuridine <=> dUMP. dUMP + H2O <=> Deoxyuridine + Orthophosphate (R02102, EC 3.1.3.5, 3.1.3.89). Catalysed by 5'/3'-nucleotidase: surE; 5'-nucleotidase: BSSP1_I1042.
* (R)-Lactaldehyde <=> Methylglyoxal. (R)-Lactaldehyde + NAD+ <=> Methylglyoxal + NADH + H+ (R02527, EC 1.1.1.79). Catalysed by glyoxylate/hydroxypyruvate reductase: BSSP1_I1991.
* (R)-S-Lactoylglutathione <=> Methylglyoxal. (R)-S-Lactoylglutathione <=> Glutathione + Methylglyoxal (R02530, EC 4.4.1.5). Catalysed by lactoylglutathione lyase: BSSP1_I0051, BSSP1_I0429.
* beta-D-Fructose 6-phosphate <=> alpha-D-Glucose 6-phosphate. alpha-D-Glucose 6-phosphate <=> beta-D-Fructose 6-phosphate (R02740, EC 5.3.1.9). Catalysed by glucose-6-phosphate isomerase: BSSP1_I0302.
* 2-Deoxy-D-ribose 5-phosphate <=> Deoxyribose. 2-Deoxy-D-ribose 5-phosphate + ADP <=> Deoxyribose + ATP (R02750, EC 2.7.1.15). Catalysed by ribokinase: rbsK.
* 3-Oxoacyl-[acyl-carrier protein] <=> (3R)-3-Hydroxyacyl-[acyl-carrier protein]. (3R)-3-Hydroxyacyl-[acyl-carrier protein] + NADP+ <=> 3-Oxoacyl-[acyl-carrier protein] + NADPH + H+ (R02767, EC 1.1.1.100). Catalysed by 3-oxoacyl-[acyl-carrier protein] reductase: fabG, BSSP1_II0350, BSSP1_II0716, BSSP1_II0969, BSSP1_II1432.
* (3R)-3-Hydroxyacyl-[acyl-carrier protein] <=> trans-2,3-Dehydroacyl-[acyl-carrier protein]. (3R)-3-Hydroxyacyl-[acyl-carrier protein] <=> trans-2,3-Dehydroacyl-[acyl-carrier protein] + H2O (R10208, EC 4.2.1.59). Catalysed by 3-hydroxyacyl-[acyl-carrier protein] dehydratase / trans-2-decenoyl-[acyl-carrier protein] isomerase: fabA; 3-hydroxyacyl-[acyl-carrier-protein] dehydratase: fabZ.
* UDP-N-acetylmuramoyl-L-alanine <=> UDP-N-acetylmuramoyl-L-alanyl-D-glutamate. ATP + UDP-N-acetylmuramoyl-L-alanine + D-Glutamate <=> ADP + Orthophosphate + UDP-N-acetylmuramoyl-L-alanyl-D-glutamate (R02783, EC 6.3.2.9). Catalysed by UDP-N-acetylmuramoylalanine--D-glutamate ligase: murD (BSSP1_I1451).
* UDP-N-acetylmuramoyl-L-alanyl-gamma-D-glutamyl-L-lysine <=> UDPMurNAc(oyl-L-Ala-D-gamma-Glu-L-Lys-D-Ala-D-Ala). ATP + UDP-N-acetylmuramoyl-L-alanyl-gamma-D-glutamyl-L-lysine + D-Alanyl-D-alanine <=> ADP + Orthophosphate + UDPMurNAc(oyl-L-Ala-D-gamma-Glu-L-Lys-D-Ala-D-Ala) (R04573, EC 6.3.2.10). Catalysed by UDP-N-acetylmuramoyl-tripeptide--D-alanyl-D-alanine ligase: BSSP1_I1453.
* UDPMurNAc(oyl-L-Ala-D-gamma-Glu-L-Lys-D-Ala-D-Ala) <=> MurAc(oyl-L-Ala-D-gamma-Glu-L-Lys-D-Ala-D-Ala)-diphospho-undecaprenol. UDPMurNAc(oyl-L-Ala-D-gamma-Glu-L-Lys-D-Ala-D-Ala) + di-trans,poly-cis-Undecaprenyl phosphate <=> UMP + MurAc(oyl-L-Ala-D-gamma-Glu-L-Lys-D-Ala-D-Ala)-diphospho-undecaprenol (R05629, EC 2.7.8.13). Catalysed by phospho-N-acetylmuramoyl-pentapeptide-transferase: BSSP1_I1452.
* MurAc(oyl-L-Ala-D-gamma-Glu-L-Lys-D-Ala-D-Ala)-diphospho-undecaprenol <=> Undecaprenyl-diphospho-N-acetylmuramoyl-(N-acetylglucosamine)-L-alanyl-gamma-D-glutamyl-L-lysyl-D-alanyl-D-alanine. MurAc(oyl-L-Ala-D-gamma-Glu-L-Lys-D-Ala-D-Ala)-diphospho-undecaprenol + UDP-N-acetyl-alpha-D-glucosamine <=> Undecaprenyl-diphospho-N-acetylmuramoyl-(N-acetylglucosamine)-L-alanyl-gamma-D-glutamyl-L-lysyl-D-alanyl-D-alanine + UDP (R05662, EC 2.4.1.227). Catalysed by UDP-N-acetylglucosamine--N-acetylmuramyl-(pentapeptide) pyrophosphoryl-undecaprenol N-acetylglucosamine transferase: murG.
* XTP <=> Xanthosine 5'-phosphate. XTP + H2O <=> Xanthosine 5'-phosphate + Diphosphate (R02720, EC 3.6.1.66). Catalysed by XTP/dITP diphosphohydrolase: rdgB.
* Pantetheine <=> Pantetheine 4'-phosphate. ATP + Pantetheine <=> ADP + Pantetheine 4'-phosphate (R02971, EC 2.7.1.33). Catalysed by type I pantothenate kinase: BSSP1_I1886.
* UDP-N-acetylmuramoyl-L-alanine <=> UDP-N-acetylmuramate. ATP + UDP-N-acetylmuramate + L-Alanine <=> ADP + Orthophosphate + UDP-N-acetylmuramoyl-L-alanine (R03193, EC 6.3.2.8). Catalysed by UDP-N-acetylmuramate--alanine ligase: BSSP1_I1448.
* 4-Trimethylammoniobutanal <=> 4-Trimethylammoniobutanoate. 4-Trimethylammoniobutanal + NAD+ + H2O <=> 4-Trimethylammoniobutanoate + NADH + H+ (R03283, EC 1.2.1.3). Catalysed by aldehyde dehydrogenase (NAD+): BSSP1_II0614, BSSP1_II0970.
* 2',3'-Cyclic AMP <=> 3'-AMP. 2',3'-Cyclic AMP + H2O <=> 3'-AMP (R03537, EC 3.1.4.16). Catalysed by 2',3'-cyclic-nucleotide 2'-phosphodiesterase: BSSP1_II1163.
* 3'-AMP <=> Adenosine. 3'-AMP + H2O <=> Adenosine + Orthophosphate (R01562, EC 3.1.3.6). Catalysed by 5'/3'-nucleotidase: surE.
* 2',3'-Cyclic UMP <=> 3'-UMP. 2',3'-Cyclic UMP + H2O <=> 3'-UMP (R03538, EC 3.1.4.16). Catalysed by 2',3'-cyclic-nucleotide 2'-phosphodiesterase: BSSP1_II1163.
* 3'-UMP <=> Uridine. 3'-UMP + H2O <=> Uridine + Orthophosphate (R01877, EC 3.1.3.6). Catalysed by 5'/3'-nucleotidase: surE.
* Carbamate <=> Carbamoyl phosphate. ATP + Carbamate <=> ADP + Carbamoyl phosphate (R01395, EC 6.3.5.5). Catalysed by carbamoyl-phosphate synthase large subunit: carB; carbamoyl-phosphate synthase small subunit: carA.
* L-Selenocysteine <=> L-Alanine + Hydrogen selenide. L-Selenocysteine + Reduced acceptor <=> Hydrogen selenide + L-Alanine + Acceptor (R03599, EC 4.4.1.16). Catalysed by cysteine desulfurase / selenocysteine lyase: BSSP1_I0769.
* 2-Dehydro-3-deoxy-L-fuconate <=> L-Fuconate. L-Fuconate <=> 2-Dehydro-3-deoxy-L-fuconate + H2O (R03688, EC 4.2.1.68). Catalysed by L-fuconate dehydratase: BSSP1_I0239.
* Phylloquinone <=> Phylloquinol. Phylloquinone + NADH + H+ <=> Phylloquinol + NAD+ (R03816, EC 1.6.5.2). Catalysed by NAD(P)H dehydrogenase (quinone): wrbA.
* Glutaminyl-tRNA <=> L-Glutamyl-tRNA(Gln). Glutaminyl-tRNA + L-Glutamate + Orthophosphate + ADP <=> L-Glutamyl-tRNA(Gln) + L-Glutamine + ATP + H2O (R03905, EC 6.3.5.7). Catalysed by aspartyl-tRNA(Asn)/glutamyl-tRNA(Gln) amidotransferase subunit A: BSSP1_I1135, gatA (BSSP1_II0551), gatA (BSSP1_II0963); aspartyl-tRNA(Asn)/glutamyl-tRNA(Gln) amidotransferase subunit B: BSSP1_I0806; aspartyl-tRNA(Asn)/glutamyl-tRNA(Gln) amidotransferase subunit C: gatC (BSSP1_II0552).
* 2',3'-Cyclic CMP <=> 3'-CMP. 2',3'-Cyclic CMP + H2O <=> 3'-CMP (R03929, EC 3.1.4.16). Catalysed by 2',3'-cyclic-nucleotide 2'-phosphodiesterase: BSSP1_II1163.
* 3'-CMP <=> Cytidine. 3'-CMP + H2O <=> Cytidine + Orthophosphate (R02370, EC 3.1.3.6). Catalysed by 5'/3'-nucleotidase: surE.
* 3-Hydroxyisovaleryl-CoA <=> 3-Methylcrotonyl-CoA. 3-Hydroxyisovaleryl-CoA <=> 3-Methylcrotonyl-CoA + H2O (R04137, EC 4.2.1.17). Catalysed by enoyl-CoA hydratase: BSSP1_I1984, BSSP1_II0183, BSSP1_II1043; 3-hydroxyacyl-CoA dehydrogenase / enoyl-CoA hydratase / 3-hydroxybutyryl-CoA epimerase: BSSP1_II0734.
* (2S,3S)-3-Hydroxy-2-methylbutanoyl-CoA <=> 2-Methylacetoacetyl-CoA. (2S,3S)-3-Hydroxy-2-methylbutanoyl-CoA + NAD+ <=> 2-Methylacetoacetyl-CoA + NADH + H+ (R04203, EC 1.1.1.35). Catalysed by 3-hydroxyacyl-CoA dehydrogenase / enoyl-CoA hydratase / 3-hydroxybutyryl-CoA epimerase: BSSP1_II0734.
* (2S,3S)-3-Hydroxy-2-methylbutanoyl-CoA <=> 2-Methylbut-2-enoyl-CoA. (2S,3S)-3-Hydroxy-2-methylbutanoyl-CoA <=> 2-Methylbut-2-enoyl-CoA + H2O (R04204, EC 4.2.1.17). Catalysed by enoyl-CoA hydratase: BSSP1_I1984, BSSP1_II0183, BSSP1_II1043; 3-hydroxyacyl-CoA dehydrogenase / enoyl-CoA hydratase / 3-hydroxybutyryl-CoA epimerase: BSSP1_II0734.
* 2-Methylbut-2-enoyl-CoA <=> (S)-2-Methylbutanoyl-CoA. (S)-2-Methylbutanoyl-CoA + Acceptor <=> 2-Methylbut-2-enoyl-CoA + Reduced acceptor (R03172, EC 1.3.8.1, 1.3.8.7). Catalysed by butyryl-CoA dehydrogenase: BSSP1_II0406; acyl-CoA dehydrogenase: BSSP1_II0740.
* trans-3-Hydroxy-L-proline <=> 1-Pyrroline-2-carboxylate. trans-3-Hydroxy-L-proline <=> 1-Pyrroline-2-carboxylate + H2O (R04374, EC 4.2.1.77). Catalysed by trans-L-3-hydroxyproline dehydratase: BSSP1_I0356.
* Phenylpropanoate <=> cis-3-(Carboxy-ethyl)-3,5-cyclo-hexadiene-1,2-diol. Phenylpropanoate + Oxygen + NADH + H+ <=> cis-3-(Carboxy-ethyl)-3,5-cyclo-hexadiene-1,2-diol + NAD+ (R06782, EC 1.14.12.19). Catalysed by 3-phenylpropionate/trans-cinnamate dioxygenase ferredoxin reductase component: BSSP1_II0670.
* 5-Hydroxyindoleacetaldehyde <=> 5-Hydroxyindoleacetate. 5-Hydroxyindoleacetaldehyde + NAD+ + H2O <=> 5-Hydroxyindoleacetate + H+ + NADH (R04903, EC 1.2.1.3). Catalysed by aldehyde dehydrogenase (NAD+): BSSP1_II0614, BSSP1_II0970.
* L-Selenocystathionine <=> Selenohomocysteine. L-Selenocystathionine + H2O <=> Selenohomocysteine + Ammonia + Pyruvate (R04941, EC 4.4.1.13). Catalysed by cysteine-S-conjugate beta-lyase: metC.
* Selenohomocysteine <=> L-Selenomethionine. Selenohomocysteine + 5-Methyltetrahydropteroyltri-L-glutamate <=> L-Selenomethionine + Tetrahydropteroyltri-L-glutamate (R09365, EC 2.1.1.13). Catalysed by 5-methyltetrahydrofolate--homocysteine methyltransferase: metH.
* L-Selenomethionine <=> Methaneselenol. L-Selenomethionine + H2O <=> Methaneselenol + Ammonia + 2-Oxobutanoate (R04770, EC 4.4.1.11). Catalysed by methionine-gamma-lyase: BSSP1_I1766.
* L-Selenomethionine <=> Selenomethionyl-tRNA(Met). ATP + L-Selenomethionine + tRNA(Met) <=> AMP + Diphosphate + Selenomethionyl-tRNA(Met) (R04773, EC 6.1.1.10). Catalysed by methionyl-tRNA synthetase: metG (BSSP1_I0707).
* 2',3'-Cyclic GMP <=> Guanosine 3'-phosphate. 2',3'-Cyclic GMP + H2O <=> Guanosine 3'-phosphate (R05135, EC 3.1.4.16). Catalysed by 2',3'-cyclic-nucleotide 2'-phosphodiesterase: BSSP1_II1163.
* Guanosine 3'-phosphate <=> Guanosine. Guanosine 3'-phosphate + H2O <=> Guanosine + Orthophosphate (R02148, EC 3.1.3.6). Catalysed by 5'/3'-nucleotidase: surE.
* trans-3-Chloroacrylic acid <=> trans-3-Chloroallyl aldehyde. trans-3-Chloroallyl aldehyde + H2O <=> trans-3-Chloroacrylic acid + 2 H+ (R05237, EC 1.2.1.3). Catalysed by aldehyde dehydrogenase (NAD+): BSSP1_II0614, BSSP1_II0970.
* trans-3-Chloroallyl aldehyde <=> trans-3-Chloro-2-propene-1-ol. trans-3-Chloro-2-propene-1-ol + NAD+ <=> trans-3-Chloroallyl aldehyde + NADH + H+ (R05233, EC 1.1.1.1). Catalysed by alcohol dehydrogenase: BSSP1_I0856, BSSP1_II0355, BSSP1_II0675; S-(hydroxymethyl)glutathione dehydrogenase / alcohol dehydrogenase: BSSP1_I0128; alcohol dehydrogenase, propanol-preferring: BSSP1_I0200, BSSP1_I0640.
* cis-3-Chloroacrylic acid <=> cis-3-Chloroallyl aldehyde. cis-3-Chloroallyl aldehyde + H2O <=> cis-3-Chloroacrylic acid + 2 H+ (R05238, EC 1.2.1.3). Catalysed by aldehyde dehydrogenase (NAD+): BSSP1_II0614, BSSP1_II0970.
* cis-3-Chloroallyl aldehyde <=> cis-3-Chloro-2-propene-1-ol. cis-3-Chloro-2-propene-1-ol + NAD+ <=> cis-3-Chloroallyl aldehyde + NADH + H+ (R05234, EC 1.1.1.1). Catalysed by alcohol dehydrogenase: BSSP1_I0856, BSSP1_II0355, BSSP1_II0675; S-(hydroxymethyl)glutathione dehydrogenase / alcohol dehydrogenase: BSSP1_I0128; alcohol dehydrogenase, propanol-preferring: BSSP1_I0200, BSSP1_I0640.
* Chloroacetic acid <=> Chloroacetaldehyde. Chloroacetaldehyde + NAD+ + H2O <=> Chloroacetic acid + NADH + H+ (R05286, EC 1.2.1.3). Catalysed by aldehyde dehydrogenase (NAD+): BSSP1_II0614, BSSP1_II0970.
* Chloroacetic acid <=> Glycolate. Chloroacetic acid + H2O <=> Glycolate + Hydrochloric acid (R05287, EC 3.8.1.2). Catalysed by 2-haloacid dehalogenase: dehII (BSSP1_I1144), BSSP1_I1214.
* 4-Chlorocatechol <=> 5-Chloro-2-hydroxymuconic semialdehyde. 4-Chlorocatechol + Oxygen <=> 5-Chloro-2-hydroxymuconic semialdehyde (R05406, EC 1.13.11.2). Catalysed by catechol 2,3-dioxygenase: BSSP1_I0860.
* Cobalt-precorrin 3 <=> Cobalt-precorrin 4. Cobalt-precorrin 3 + S-Adenosyl-L-methionine <=> Cobalt-precorrin 4 + S-Adenosyl-L-homocysteine (R05809, EC 2.1.1.131). Catalysed by precorrin-3B C17-methyltransferase / cobalt-factor III methyltransferase: cobE; cobalt-precorrin 5A hydrolase / cobalt-factor III methyltransferase / precorrin-3B C17-methyltransferase: cobJ.
* L-Allothreonine <=> Glycine. L-Allothreonine <=> Glycine + Acetaldehyde (R06171, EC 4.1.2.48). Catalysed by threonine aldolase: BSSP1_II0020.
* 1D-chiro-Inositol <=> 1-Keto-D-chiro-inositol. 1D-chiro-Inositol + NAD+ <=> 1-Keto-D-chiro-inositol + NADH + H+ (R09951, EC 1.1.1.369). Catalysed by myo-inositol 2-dehydrogenase / D-chiro-inositol 1-dehydrogenase: BSSP1_II0652.
* 2-Dehydro-3-deoxy-L-fuconate <=> 2,4-Diketo-3-deoxy-L-fuconate. 2-Dehydro-3-deoxy-L-fuconate + NAD+ <=> 2,4-Diketo-3-deoxy-L-fuconate + NADH + H+ (R10690, EC 1.1.1.434). Catalysed by 2-dehydro-3-deoxy-L-fuconate 4-dehydrogenase: BSSP1_I0237.
* (S)-2-Aminobutanoate <=> 2-Oxobutanoate. (S)-2-Aminobutanoate + 2-Oxoglutarate <=> 2-Oxobutanoate + L-Glutamate (R10991, EC 2.6.1.42). Catalysed by branched-chain amino acid aminotransferase: BSSP1_II0610.
* (S)-2-Aminobutanoate <=> gamma-L-Glutamyl-L-2-aminobutyrate. ATP + L-Glutamate + (S)-2-Aminobutanoate <=> ADP + Orthophosphate + gamma-L-Glutamyl-L-2-aminobutyrate (R10993, EC 6.3.2.2). Catalysed by glutamate---cysteine ligase: BSSP1_II0701.
* gamma-L-Glutamyl-L-2-aminobutyrate <=> Ophthalmate. ATP + gamma-L-Glutamyl-L-2-aminobutyrate + Glycine <=> ADP + Orthophosphate + Ophthalmate (R10994, EC 6.3.2.3). Catalysed by glutathione synthase: gshB.
* H. pylori KDO2-lipid IVA <=> Stearoyl-KDO2-lipid IVA. Octadecanoyl-[acyl-carrier protein] + H. pylori KDO2-lipid IVA <=> Stearoyl-KDO2-lipid IVA + Acyl-carrier protein (R12193, EC 2.3.1.-). Catalysed by Kdo2-lipid IVA lauroyltransferase/acyltransferase: BSSP1_I0857.
* Acyl-[acyl-carrier protein] <=> Acyl phosphate. Acyl-[acyl-carrier protein] + Orthophosphate <=> Acyl phosphate + Acyl-carrier protein (R12240, EC 2.3.1.274). Catalysed by phosphate acyltransferase: plsX (BSSP1_I0932).
* Acyl-[acyl-carrier protein] + Malonyl-[acyl-carrier protein] <=> 3-Oxoacyl-[acyl-carrier protein] + CO2 + Acyl-carrier protein (R02768, EC 2.3.1.179, 2.3.1.41). Catalysed by 3-oxoacyl-[acyl-carrier-protein] synthase I: fabB; 3-oxoacyl-[acyl-carrier-protein] synthase II: BSSP1_I0854, tcmK, BSSP1_I1244.

Other genes on the map:
* BSSP1_I1334: Cytochrome c oxidase subunit CcoN [K00404; EC 7.1.1.9]
* BSSP1_I1335: Cytochrome c oxidase subunit CcoO [K00405]
* BSSP1_I1337: Cytochrome c oxidase subunit CcoP [K00406]
* BSSP1_I1336: Cytochrome c oxidase subunit CcoQ [K00407]
* BSSP1_I1562: Ubiquinol-cytochrome C reductase iron-sulfur subunit [K00411; EC 7.1.1.8]
* petB (BSSP1_I1561): Ubiquinol--cytochrome c reductase, cytochrome B subunit [K00412]
* BSSP1_I1560: ubiquinol cytochrome C oxidoreductase, cytochrome C1 subunit [K00413]
* BSSP1_II0469: Membrane protein YbgT [K00424; EC 7.1.1.7]
* BSSP1_I1318: ATP synthase A chain [K02108]
* atpF (BSSP1_I1315): ATP synthase B chain [K02109]
* BSSP1_I1316: ATP synthase B' chain [K02109]
* BSSP1_I1317: ATP synthase C chain [K02110]
* atpA (BSSP1_II1239): ATP synthase alpha chain [K02111; EC 7.1.2.2, 7.2.2.1]
* BSSP1_II1237: ATP synthase beta chain [K02112; EC 7.1.2.2, 7.2.2.1]
* atpH (BSSP1_II1240): ATP synthase delta chain [K02113]
* atpC (BSSP1_II1236): ATP synthase epsilon chain [K02114]
* atpG (BSSP1_II1238): ATP synthase gamma chain [K02115]
* ctaG (BSSP1_I1234): Cytochrome oxidase biogenesis protein Cox11-CtaG, copper delivery to Cox1 [K02258]
* ctaD (BSSP1_I1237): Cytochrome c oxidase polypeptide I [K02274; EC 7.1.1.9]
* coxB (BSSP1_I1238): Cytochrome c oxidase polypeptide II [K02275; EC 7.1.1.9]
* BSSP1_I1233: Cytochrome c oxidase polypeptide III [K02276; EC 7.1.1.9]
* cyoC (BSSP1_I0039): Cytochrome O ubiquinol oxidase subunit III [K02299]
* cyoD (BSSP1_I0040): Cytochrome O ubiquinol oxidase subunit IV [K02300]
* BSSP1_I1359: RbsD/FucU transport protein family [K02431; EC 5.1.3.29]
* penA (BSSP1_I1455): Cell division protein FtsI (Peptidoglycan synthetase) [K03587; EC 3.4.16.4]
* mtgA (BSSP1_II1216): Monofunctional biosynthetic peptidoglycan transglycosylase [K03814; EC 2.4.99.28]
* BSSP1_II0439: NADH dehydrogenase [K03885; EC 1.6.5.9]
* BSSP1_I0114: Multimodular transpeptidase-transglycosylase [K05366; EC 2.4.99.28, 3.4.16.4]
* BSSP1_I0786: Multimodular transpeptidase-transglycosylase [K05366; EC 2.4.99.28, 3.4.16.4]
* BSSP1_I1126: Multimodular transpeptidase-transglycosylase [K05366; EC 2.4.99.28, 3.4.16.4]
* BSSP1_I0711: D-alanyl-D-alanine carboxypeptidase [K07258; EC 3.4.16.4]
* BSSP1_I0034: membrane c-type cytochrome cy [K08738]
* BSSP1_II0134: Cytochrome c2 [K08738]

Modules complete in this genome:
* Valine/isoleucine biosynthesis, pyruvate => valine / 2-oxobutanoate => isoleucine (M00019)
* Serine biosynthesis, glycerate-3P => serine (M00020)
* Cysteine biosynthesis, serine => cysteine (M00021)
* Shikimate pathway, phosphoenolpyruvate + erythrose-4P => chorismate (M00022)
* Tryptophan biosynthesis, chorismate => tryptophan (M00023)
* GABA (gamma-Aminobutyrate) shunt (M00027)
* Tetrahydrofolate biosynthesis, GTP => THF (M00126)
* Histidine biosynthesis, PRPP => histidine (M00026)
* Ornithine biosynthesis, glutamate => ornithine (M00028)
* Pyrimidine degradation, uracil => beta-alanine, thymine => 3-aminoisobutanoate (M00046)
* De novo purine biosynthesis, PRPP + glutamine => IMP (M00048)
* Adenine ribonucleotide biosynthesis, IMP => ADP,ATP (M00049)
* Guanine ribonucleotide biosynthesis, IMP => GDP,GTP (M00050)
* Pyrimidine ribonucleotide biosynthesis, UMP => UDP/UTP,CDP/CTP (M00052)
* Cytochrome c oxidase, cbb3-type (M00156)
* Polyamine biosynthesis, arginine => ornithine => putrescine (M00134)
* Deoxyribonucleotide biosynthesis, ADP/GDP/CDP/UDP => dATP/dGTP/dCTP/dUTP (M00053)
* Leucine degradation, leucine => acetoacetate + acetyl-CoA (M00036)
* beta-Oxidation, acyl-CoA synthesis (M00086)
* Glucuronate degradation, glucuronate => pyruvate + glyceraldehyde-3P (M00061)
* Cytochrome bd ubiquinol oxidase (M00153)
* Histidine degradation, histidine => N-formiminoglutamate => glutamate (M00045)
* NADH:quinone oxidoreductase, prokaryotes (M00144)
* Succinate dehydrogenase, prokaryotes (M00149)
* Citrate cycle, first carbon oxidation, oxaloacetate => 2-oxoglutarate (M00010)
* Citrate cycle, second carbon oxidation, 2-oxoglutarate => oxaloacetate (M00011)
* Glyoxylate cycle (M00012)
* Glycolysis, core module involving three-carbon compounds (M00002)
* Gluconeogenesis, oxaloacetate => fructose-6P (M00003)
* Pentose phosphate pathway (Pentose phosphate cycle) (M00004)
* PRPP biosynthesis, ribose-5P => PRPP (M00005)
* Pentose phosphate pathway, oxidative phase, glucose-6P => ribulose-5P (M00006)
* Glutathione biosynthesis, glutamate => glutathione (M00118)
* Pentose phosphate pathway, non-oxidative phase, fructose-6P => ribose-5P (M00007)
* Entner-Doudoroff pathway, glucose-6P => glyceraldehyde-3P + pyruvate (M00008)
* Citrate cycle (TCA cycle, Krebs cycle) (M00009)
* Proline biosynthesis, glutamate => proline (M00015)
* Lysine biosynthesis, succinyl-DAP pathway, aspartate => lysine (M00016)
* Threonine biosynthesis, aspartate => homoserine => threonine (M00018)
* Coenzyme A biosynthesis, pantothenate => CoA (M00120)
* Biotin biosynthesis, pimeloyl-ACP/CoA => biotin (M00123)
* Propanoyl-CoA metabolism, propanoyl-CoA => succinyl-CoA (M00741)
* Assimilatory sulfate reduction, sulfate => H2S (M00176)
* Denitrification, nitrate => nitrogen (M00529)
* Cytochrome bc1 complex respiratory unit (M00151)
* Cytochrome c oxidase, prokaryotes (M00155)
* UDP-Glc biosynthesis, Glc => UDP-Glc (M00549)
* Betaine biosynthesis, choline => betaine (M00555)
* Glycine cleavage system (M00621)
* Cytochrome o ubiquinol oxidase (M00417)
* Isoleucine biosynthesis, threonine => 2-oxobutanoate => isoleucine (M00570)
* F-type ATPase, prokaryotes and chloroplasts (M00157)
* Phosphate acetyltransferase-acetate kinase pathway, acetyl-CoA => acetate (M00579)
* Leucine biosynthesis, 2-oxoisovalerate => 2-oxoisocaproate (M00432)
* Fatty acid biosynthesis, initiation (M00082)
* Fatty acid biosynthesis, elongation (M00083)
* Pyruvate oxidation, pyruvate => acetyl-CoA (M00307)
* Phosphatidylcholine (PC) biosynthesis, PE => PC (M00091)
* Phosphatidylethanolamine (PE) biosynthesis, PA => PS => PE (M00093)
* CAM (Crassulacean acid metabolism), light (M00169)
* Arginine biosynthesis, ornithine => arginine (M00844)
* Lipoic acid biosynthesis, plants and bacteria, octanoyl-ACP => dihydrolipoyl-E2/H (M00881)
* Molybdenum cofactor biosynthesis, GTP => molybdenum cofactor (M00880)
* Pyrimidine deoxyribonucleotide biosynthesis, UDP => dTTP (M00938)
* Proline degradation, proline => glutamate (M00970)
* Guanine ribonucleotide degradation, GMP => Urate (M00959)
* UDP-GlcNAc biosynthesis, prokaryotes, Fru-6P => UDP-GlcNAc (M00909)
* Adenine ribonucleotide degradation, AMP => Urate (M00958)
* UDP-MurNAc biosynthesis, Fru-6P => UDP-MurNAc (M00995)
* GDP-L-Fuc biosynthesis, GDP-Man => GDP-L-Fuc (M01016)
* PreQ1 biosynthesis, GTP => 7-Aminomethyl-7-deazaguanine (M00988)
* UDP-Xyl/L-Ara biosynthesis, UDP-Glc => UDP-Xyl => UDP-L-Ala (M00997)
* GDP-D-Rha4NFormyl biosynthesis, GDP-Man => GDP-D-Rha4N => GDP-D-Rha4NFormyl (M01034)
* GDP-D-Rha4N biosynthesis, Fru-6P => GDP-D-Rha4N (M01006)
* GDP-Man biosynthesis, Fru-6P => GDP-Man (M01000)

Related pathways:
* Glycolysis / Gluconeogenesis; Citrate cycle (TCA cycle); Pentose phosphate pathway; Pentose and glucuronate interconversions; Fructose and mannose metabolism; Galactose metabolism; Ascorbate and aldarate metabolism; Fatty acid biosynthesis; Fatty acid degradation; Secondary bile acid biosynthesis; Ubiquinone and other terpenoid-quinone biosynthesis; Oxidative phosphorylation; Arginine biosynthesis; Purine metabolism; Pyrimidine metabolism; Alanine, aspartate and glutamate metabolism; Glycine, serine and threonine metabolism; Monobactam biosynthesis; Cysteine and methionine metabolism; Valine, leucine and isoleucine degradation; Valine, leucine and isoleucine biosynthesis; Lysine biosynthesis; Lysine degradation; Arginine and proline metabolism; Carbapenem biosynthesis; Histidine metabolism; Tyrosine metabolism; Phenylalanine metabolism; Chlorocyclohexane and chlorobenzene degradation; Benzoate degradation; Tryptophan metabolism; Phenylalanine, tyrosine and tryptophan biosynthesis; Novobiocin biosynthesis; beta-Alanine metabolism; Taurine and hypotaurine metabolism; Phosphonate and phosphinate metabolism; Selenocompound metabolism; Cyanoamino acid metabolism; D-Amino acid metabolism; Glutathione metabolism; Starch and sucrose metabolism; Amino sugar and nucleotide sugar metabolism; Streptomycin biosynthesis; Polyketide sugar unit biosynthesis; Lipopolysaccharide biosynthesis; O-Antigen nucleotide sugar biosynthesis; O-Antigen repeat unit biosynthesis; Exopolysaccharide biosynthesis; Peptidoglycan biosynthesis; Teichoic acid biosynthesis; Glycerolipid metabolism; Inositol phosphate metabolism; Glycerophospholipid metabolism; Pyruvate metabolism; Xylene degradation; Chloroalkane and chloroalkene degradation; Naphthalene degradation; Aminobenzoate degradation; Glyoxylate and dicarboxylate metabolism; Nitrotoluene degradation; Propanoate metabolism; Styrene degradation; Butanoate metabolism; C5-Branched dibasic acid metabolism; One carbon pool by folate; Methane metabolism; Carbon fixation by Calvin cycle; Other carbon fixation pathways; Thiamine metabolism; Riboflavin metabolism; Vitamin B6 metabolism; Nicotinate and nicotinamide metabolism; Pantothenate and CoA biosynthesis; Biotin metabolism; Lipoic acid metabolism; Folate biosynthesis; Porphyrin metabolism; Terpenoid backbone biosynthesis; Carotenoid biosynthesis; Pinene, camphor and geraniol degradation; Nitrogen metabolism; Sulfur metabolism; Caprolactam degradation; Biosynthesis of various plant secondary metabolites; Biosynthesis of unsaturated fatty acids; Biosynthesis of siderophore group nonribosomal peptides
